Organism: Rattus norvegicus
Category: Metabolic

## Summary
A triglyceride (TG, triacylglycerol, TAG, or triacylglyceride) is an ester derived from glycerol and three fatty acids. Triglycerides are the main constituents of body fat in humans and other animals, as well as vegetable fat. They are also present in the blood to enable the bidirectional transference of adipose fat and blood glucose from the liver, and are a major component of human skin oils (Wikipedia). De novo biosynthesis of triglycerides is also known as the phosphatidic acid pathway, and it is mainly associated with the liver and adipose tissue. All membrane-localized enzymes are coloured dark green in the image. First, dihydroxyacetone phosphate (or glycerone phosphate) from glycolysis is used by the cytosolic enzyme glycerol-3-phosphate dehydrogenase [NAD(+)] to synthesize sn-glycerol 3-phosphate. Second, the mitochondrial outer membrane enzyme glycerol-3-phosphate acyltransferase esterifies an acyl-group to the sn-1 position of sn-glycerol 3-phosphate to form 1-acyl-sn-glycerol 3-phosphate (lysophosphatidic acid or LPA). The next three steps are localized to the endoplasmic reticulum membrane. The enzyme 1-acyl-sn-glycerol-3-phosphate acyltransferase converts LPA into phosphatidic acid (1,2-diacyl-sn-glycerol 3-phosphate) by esterifying an acyl-group to the sn-2 position of the glycerol backbone. Next, magnesium-dependent phosphatidate phosphatase catalyzes the conversion of phosphatidic acid into diacylglycerol. Last, the enzyme diacylglycerol O-acyltransferase synthesizes triacylglycerol from diacylglycerol and a fatty acyl-CoA.

## Reactions and transport
1. NADH + Dihydroxyacetone phosphate + Hydrogen Ion => NAD + Glycerol 3-phosphate; catalyst: Glycerol-3-phosphate dehydrogenase [NAD(+)], cytoplasmic (Gpd1l)
2. Isoheneicosanoyl-CoA + Glycerol 3-phosphate => Coenzyme A + LPA(i-21:0/0:0); catalyst: Glycerol-3-phosphate acyltransferase 2, mitochondrial (Gpat2)
3. Transport: LPA(i-21:0/0:0) [Mitochondrial Outer Membrane] => LPA(i-21:0/0:0) [Endoplasmic Reticulum Membrane]
4. Anteisopentadecanoyl-CoA + LPA(i-21:0/0:0) => Coenzyme A + PA(i-21:0/a-15:0); catalyst: 1-acylglycerol-3-phosphate O-acyltransferase 1
5. Water + PA(i-21:0/a-15:0) => DG(i-21:0/a-15:0/0:0) + Phosphate; catalyst: Lipin 2
6. DG(i-21:0/a-15:0/0:0) + Isooctadecanoyl-CoA => TG(i-21:0/a-15:0/i-18:0) + Coenzyme A; catalyst: Diacylglycerol O-acyltransferase (Dgat1)

## Linked pathways
Glycolysis via Dihydroxyacetone phosphate

## Proteins
Glycerol-3-phosphate dehydrogenase [NAD(+)] (Gpd1l, D3ZAP9); Glycerol-3-phosphate acyltransferase 2, mitochondrial (Gpat2, D3ZI76); 1-acylglycerol-3-phosphate O-acyltransferase 1; Lipin 2; Diacylglycerol O-acyltransferase 1 (Dgat1, Q9ERM3)

## Metabolites
Anteisopentadecanoyl-CoA; Coenzyme A; DG(i-21:0/a-15:0/0:0); Dihydroxyacetone phosphate; Glycerol 3-phosphate; Hydrogen Ion; Isoheneicosanoyl-CoA; Isooctadecanoyl-CoA; LPA(i-21:0/0:0); NAD; NADH; PA(i-21:0/a-15:0); Phosphate; TG(i-21:0/a-15:0/i-18:0); Water

Pathway: De Novo Triacylglycerol Biosynthesis TG(i-21:0/a-15:0/i-18:0) (SMP0107702, PW108743)